Cardiolipin Biosynthesis CL(i-13:0/i-20:0/a-25:0/i-16:0) (SMP0059603, PW060542)

Organism: Homo sapiens
Category: Disease

Summary
Cardiolipin (CL) is an important component of the inner mitochondrial membrane where it constitutes about 20% of the total lipid composition. It is essential for the optimal function of numerous enzymes that are involved in mitochondrial energy metabolism. (Wikipedia) Cardiolipin biosynthesis occurs mainly in the mitochondria, but there also exists an alternative synthesis route for CDP-diacylglycerol that takes place in the endoplasmic reticulum. This second route may supplement this pathway. All membrane-localized enzymes are coloured dark green in the image. First, dihydroxyacetone phosphate (or glycerone phosphate) from glycolysis is used by the cytosolic enzyme glycerol-3-phosphate dehydrogenase [NAD(+)] to synthesize sn-glycerol 3-phosphate. Second, the mitochondrial outer membrane enzyme glycerol-3-phosphate acyltransferase esterifies an acyl-group to the sn-1 position of sn-glycerol 3-phosphate to form 1-acyl-sn-glycerol 3-phosphate (lysophosphatidic acid or LPA). Third, the enzyme 1-acyl-sn-glycerol-3-phosphate acyltransferase converts LPA into phosphatidic acid (PA or 1,2-diacyl-sn-glycerol 3-phosphate) by esterifying an acyl-group to the sn-2 position of the glycerol backbone. PA is then transferred to the inner mitochondrial membrane to continue cardiolipin synthesis. Fourth, magnesium-dependent phosphatidate cytidylyltransferase catalyzes the conversion of PA into CDP-diacylglycerol. Fifth, CDP-diacylglycerol--glycerol-3-phosphate 3-phosphatidyltransferase synthesizes phosphatidylglycerophosphate (PGP). Sixth, phosphatidylglycerophosphatase and protein-tyrosine phosphatase dephosphorylates PGP to form phosphatidylglycerol (PG). Last, cardiolipin synthase catalyzes the synthesis of cardiolipin by transferring a phosphatidyl group from a second CDP-diacylglycerol to PG. It requires a divalent metal cation cofactor. Newly synthesized cardiolipins undergo remodeling, a process carried out by the enzyme tafazzin. A mutated tafazzin gene disrupts this post-synthetic remodeling and causes Barth syndrome (BTHS), an X-linked human disease (PMID: 16973164). BTHS patients seem to lack acyl specificity and consequently, many potential cardiolipin species can exist (PMID: 16226238).

Steps
1. NADH + Dihydroxyacetone phosphate + Hydrogen Ion => NAD + Glycerol 3-phosphate; enzyme: Glycerol-3-phosphate dehydrogenase [NAD(+)], cytoplasmic (GPD1)
2. Isotridecanoyl-CoA + Glycerol 3-phosphate => Coenzyme A + LPA(i-13:0/0:0); enzyme: Glycerol-3-phosphate acyltransferase 1, mitochondrial (GPAM)
3. LPA(i-13:0/0:0) + Isoeicosanoyl-CoA => Coenzyme A + PA(i-13:0/i-20:0); enzyme: 1-acyl-sn-glycerol-3-phosphate acyltransferase epsilon (AGPAT5)
4. Cytidine triphosphate + PA(i-13:0/i-20:0) => CDP-DG(i-13:0/i-20:0) + Pyrophosphate; enzyme: Phosphatidate cytidylyltransferase 2 (CDS2); EC 2.7.7.41
5. CDP-DG(i-13:0/i-20:0) + Glycerol 3-phosphate => Cytidine monophosphate + PGP(i-13:0/i-20:0); enzyme: CDP-diacylglycerol--glycerol-3-phosphate 3-phosphatidyltransferase, mitochondrial (PGS1); EC 2.7.8.5
6. Water + PGP(i-13:0/i-20:0) => PG(i-13:0/i-20:0) + Phosphate; enzyme: Phosphatidylglycerophosphatase and protein-tyrosine phosphatase 1 (PTPMT1)
7. PG(i-13:0/i-20:0) + CDP-DG(a-25:0/i-16:0) => Cytidine monophosphate + CL(i-13:0/i-20:0/a-25:0/i-16:0); enzyme: Cardiolipin synthase (CRLS1)

Linked pathways
Glycolysis via Dihydroxyacetone phosphate

Proteins
Phosphatidate cytidylyltransferase 2 (CDS2, O95674); Cardiolipin synthase (CRLS1, Q9UJA2); CDP-diacylglycerol--glycerol-3-phosphate 3-phosphatidyltransferase, mitochondrial (PGS1, Q32NB8); Glycerol-3-phosphate acyltransferase 1, mitochondrial (GPAM, Q9HCL2); Glycerol-3-phosphate dehydrogenase [NAD(+)], cytoplasmic (GPD1, P21695); Phosphatidylglycerophosphatase and protein-tyrosine phosphatase 1 (PTPMT1, Q8WUK0); 1-acyl-sn-glycerol-3-phosphate acyltransferase epsilon (AGPAT5, Q9NUQ2)

Metabolites
CDP-DG(a-25:0/i-16:0); CDP-DG(i-13:0/i-20:0); CL(i-13:0/i-20:0/a-25:0/i-16:0); Coenzyme A; Cytidine monophosphate; Cytidine triphosphate; Dihydroxyacetone phosphate; Glycerol 3-phosphate; Hydrogen Ion; Isoeicosanoyl-CoA; Isotridecanoyl-CoA; LPA(i-13:0/0:0); NAD; NADH; PA(i-13:0/i-20:0); PG(i-13:0/i-20:0); PGP(i-13:0/i-20:0); Phosphate; Pyrophosphate; Water

References
PMID 16678169, PMID 21173190, PMID 22409430, PMID 18238778, PMID 16460752, PMID 24549054, PMID 7772607, PMID 14702039, PMID 17974005